One subsystem of KBase model GCF_000007465.2, a genome-scale metabolic model of Streptococcus mutans UA159: 14 reactions and 10 genes.
The model file names no subsystems; reactions are grouped by the subsystem or pathway that their identifiers have in BiGG, VMH, KEGG or MetaCyc, so a group may be only a fragment of its pathway.

reaction | equation | compartment | EC | gene rule | PMID
N2-Acetyl-L-ornithine:2-oxoglutarate aminotransferase | 2-Oxoglutarate + N-Acetylornithine ⇌ L-Glutamate + 2-Acetamido-5-oxopentanoate | cytosol | 2.6.1.11 | SMU_666 | -
ATP:L-glutamate 5-phosphotransferase | ATP + L-Glutamate ⇌ ADP + L-Glutamyl 5-phosphate | cytosol | 2.7.2.11 | SMU_449 | -
L-glutamate-5-semialdehyde:NADP+ 5-oxidoreductase (phosphorylating) | NADPH + H+ + L-Glutamyl 5-phosphate → NADP + Phosphate + L-Glutamate5-semialdehyde | cytosol | 1.2.1.41 | SMU_450 | -
L-glutamate 5-semialdehyde dehydratase (spontaneous) | L-Glutamate5-semialdehyde → H2O + H+ + 1-Pyrroline-5-carboxylate | cytosol | - | - | -
L-Proline:NADP+ 5-oxidoreductase | NADP + L-Proline ⇌ NADPH + 2 H+ + 1-Pyrroline-5-carboxylate | cytosol | 1.5.1.2 | SMU_1974 | -
L-Proline:NAD+ 5-oxidoreductase | NAD + L-Proline ⇌ NADH + 2 H+ + 1-Pyrroline-5-carboxylate | cytosol | 1.5.1.2 | SMU_1974 | -
Acetyl-CoA:L-glutamate N-acetyltransferase | Acetyl-CoA + L-Glutamate → CoA + H+ + N-Acetyl-L-glutamate | cytosol | 2.3.1.1 | SMU_664 | -
N2-Acetyl-L-ornithine:L-glutamate N-acetyltransferase | L-Glutamate + N-Acetylornithine ⇌ Ornithine + N-Acetyl-L-glutamate | cytosol | 2.3.1.35 | SMU_664 | -
Carbamoyl-phosphate:L-ornithine carbamoyltransferase | Ornithine + Carbamoylphosphate → Phosphate + H+ + Citrulline | cytosol | 2.1.3.3 | SMU_563 | -
L-ornithine carboxy-lyase (putrescine-forming) | Ornithine + H+ → CO2 + Putrescine | cytosol | 4.1.1.17 | - | -
ATP:N-acetyl-L-glutamate 5-phosphotransferase | ATP + N-Acetyl-L-glutamate ⇌ ADP + n-acetylglutamyl-phosphate | cytosol | 2.7.2.8 | SMU_665 | -
N-acetyl-L-glutamate-5-semialdehyde:NADP+ 5-oxidoreductase (phosphrylating) | NADPH + H+ + n-acetylglutamyl-phosphate → NADP + Phosphate + 2-Acetamido-5-oxopentanoate | cytosol | 1.2.1.38 | SMU_663 | -
4-Guanidinobutanamide amidohydrolase | H2O + 4-Guanidinobutanamide → NH3 + 4-Guanidinobutanoate | cytosol | 3.5.1.4 | SMU_1937 | -
Agmatine iminohydrolase | H2O + Agmatine → NH3 + N-Carbamoylputrescine | cytosol | 3.5.3.12 | SMU_264 | -

Subsystem: Arginine and proline metabolism